Lactobacillus collinoides DSM 20515 = JCM 1123 (Tjmoutinho/Lactobacillus): Alanine, aspartate and glutamate metabolism
Organism: Secundilactobacillus collinoides DSM 20515 = JCM 1123
15 reactions and 43 genes.
The model file names no subsystems; reactions are grouped by the subsystem or pathway that their identifiers have in BiGG, VMH, KEGG or MetaCyc, so a group may be only a fragment of its pathway.

reaction | equation | compartment | EC | gene rule | PMID
rxn00509_c: Succinate-semialdehyde:NADP+ oxidoreductase | H2O + NADP + 4-Oxobutanoate -> NADPH + Succinate + 2 H+ | cytosol | 1.2.1.16, 1.2.1.79 | 1423733_._3_._peg_._3421 or 1423733_._3_._peg_._3422 or 1423733_._3_._peg_._3660 or 1423733_._3_._peg_._3661 or 1423733_._3_._peg_._3662 | -
rxn00345_c: N-Acetyl-L-aspartate amidohydrolase | H2O + N-Acetyl-L-aspartate <-> Acetate + L-Aspartate | cytosol | 3.5.1.15 | 1423733_._3_._peg_._1976 | -
rxn00416_c: L-aspartate:L-glutamine amido-ligase (AMP-forming) | H2O + ATP + L-Aspartate + L-Glutamine -> PPi + AMP + L-Glutamate + 2 H+ + L-Asparagine | cytosol | 6.3.5.4 | 1423733_._3_._peg_._3561 | -
rxn00187_c: L-Glutamate:ammonia ligase (ADP-forming) | ATP + NH3 + L-Glutamate -> ADP + Phosphate + L-Glutamine + H+ | cytosol | 6.3.1.2 | 1423733_._3_._peg_._5 or 1423733_._3_._peg_._6 | -
rxn00085_c: L-Glutamate:NADP+ oxidoreductase (transaminating) | NADP + 2 L-Glutamate <-> NADPH + 2-Oxoglutarate + L-Glutamine + H+ | cytosol | 1.4.1.13 | (1423733_._3_._peg_._458 or 1423733_._3_._peg_._459 or 1423733_._3_._peg_._460 or 1423733_._3_._peg_._461 or 1423733_._3_._peg_._462 or 1423733_._3_._peg_._463) and 1423733_._3_._peg_._464 | -
rxn00184_c: L-Glutamate:NADP+ oxidoreductase (deaminating) | H2O + NADP + L-Glutamate <-> NADPH + NH3 + 2-Oxoglutarate + H+ | cytosol | 1.4.1.3, 1.4.1.4 | 1423733_._3_._peg_._3127 | -
rxn00260_c: L-Aspartate:2-oxoglutarate aminotransferase | 2-Oxoglutarate + L-Aspartate <-> L-Glutamate + Oxaloacetate | cytosol | 2.6.1.1 | 1423733_._3_._peg_._1012 or 1423733_._3_._peg_._127 or 1423733_._3_._peg_._187 or 1423733_._3_._peg_._1977 or 1423733_._3_._peg_._1978 or 1423733_._3_._peg_._2072 or 1423733_._3_._peg_._2692 or 1423733_._3_._peg_._4186 or 1423733_._3_._peg_._621 or 1423733_._3_._peg_._916 or 1423733_._3_._peg_._960 | -
rxn00194_c: L-glutamate 1-carboxy-lyase (4-aminobutanoate-forming) | L-Glutamate + H+ -> CO2 + GABA | cytosol | 4.1.1.15 | 1423733_._3_._peg_._4531 or 1423733_._3_._peg_._4532 | -
rxn00342_c: L-Asparagine amidohydrolase | H2O + L-Asparagine -> NH3 + L-Aspartate | cytosol | 3.5.1.1, 3.5.1.38 | 1423733_._3_._peg_._3073 or 1423733_._3_._peg_._3074 or 1423733_._3_._peg_._3075 | -
rxn00340_c: L-Aspartate:ammonia ligase (AMP-forming) | ATP + NH3 + L-Aspartate -> PPi + AMP + 2 H+ + L-Asparagine | cytosol | 6.3.1.1, 6.3.5.4 | 1423733_._3_._peg_._1838 | -
rxn01434_c: L-Citrulline:L-aspartate ligase (AMP-forming) | ATP + L-Aspartate + Citrulline <-> PPi + AMP + 2 H+ + L-Argininosuccinate | cytosol | 6.3.4.5 | 1423733_._3_._peg_._1593 | -
rxn00802_c: 2-(Nomega-L-arginino)succinate arginine-lyase (fumarate-forming) | L-Argininosuccinate <-> L-Arginine + Fumarate | cytosol | 4.3.2.1 | 1423733_._3_._peg_._1590 or 1423733_._3_._peg_._1591 or 1423733_._3_._peg_._1592 | -
rxn00347_c: L-Aspartate ammonia-lyase | L-Aspartate <-> NH3 + Fumarate | cytosol | 3.5.1.38, 4.3.1.1 | 1423733_._3_._peg_._694 or 1423733_._3_._peg_._695 | -
rxn00508_c: Succinate-semialdehyde:NAD+ oxidoreductase | H2O + NAD + 4-Oxobutanoate -> NADH + Succinate + 2 H+ | cytosol | 1.2.1.16, 1.2.1.24 | 1423733_._3_._peg_._3421 or 1423733_._3_._peg_._3422 or 1423733_._3_._peg_._3660 or 1423733_._3_._peg_._3661 or 1423733_._3_._peg_._3662 | -
rxn00113_c: Carbon-dioxide:ammonia ligase (ADP-forming,carbamate-phosphorylating) | H2O + 2 ATP + CO2 + NH3 <-> 2 ADP + Phosphate + 3 H+ + Carbamoylphosphate | cytosol | 6.3.4.16, 6.3.4.16- | 1423733_._3_._peg_._2476 or 1423733_._3_._peg_._2477 or 1423733_._3_._peg_._2478 | -